# Cardiolipin Biosynthesis CL(a-13:0/a-15:0/18:2(9Z,11Z)/i-13:0)[rac] (SMP0411435)

Organism: Mus musculus
Category: Metabolite Pathway / Metabolic

## Summary
Cardiolipin (CL) is an important component of the inner mitochondrial membrane where it constitutes about 20% of the total lipid composition. It is essential for the optimal function of numerous enzymes that are involved in mitochondrial energy metabolism (Wikipedia). Cardiolipin biosynthesis occurs mainly in the mitochondria, but there also exists an alternative synthesis route for CDP-diacylglycerol that takes place in the endoplasmic reticulum. This second route may supplement this pathway. All membrane-localized enzymes are coloured dark green in the image. First, dihydroxyacetone phosphate (or glycerone phosphate) from glycolysis is used by the cytosolic enzyme glycerol-3-phosphate dehydrogenase [NAD(+)] to synthesize sn-glycerol 3-phosphate. Second, the mitochondrial outer membrane enzyme glycerol-3-phosphate acyltransferase esterifies an acyl-group to the sn-1 position of sn-glycerol 3-phosphate to form 1-acyl-sn-glycerol 3-phosphate (lysophosphatidic acid or LPA). Third, the enzyme 1-acyl-sn-glycerol-3-phosphate acyltransferase converts LPA into phosphatidic acid (PA or 1,2-diacyl-sn-glycerol 3-phosphate) by esterifying an acyl-group to the sn-2 position of the glycerol backbone. PA is then transferred to the inner mitochondrial membrane to continue cardiolipin synthesis. Fourth, magnesium-dependent phosphatidate cytidylyltransferase catalyzes the conversion of PA into CDP-diacylglycerol. Fifth, CDP-diacylglycerol--glycerol-3-phosphate 3-phosphatidyltransferase synthesizes phosphatidylglycerophosphate (PGP). Sixth, phosphatidylglycerophosphatase and protein-tyrosine phosphatase dephosphorylates PGP to form phosphatidylglycerol (PG). Last, cardiolipin synthase catalyzes the synthesis of cardiolipin by transferring a phosphatidyl group from a second CDP-diacylglycerol to PG. It requires a divalent metal cation cofactor.

## Proteins
Glycerol-3-phosphate dehydrogenase [NAD(+)], cytoplasmic (Gpd1, P13707); Glycerol-3-phosphate dehydrogenase [NAD(+)], cytoplasmic (Gpd1, Q5DTS5); 1-Acyl-sn-glycerol-3-phosphate acyltransferase epsilon (Agpat5, Q9D1E8); 1-acyl-sn-glycerol-3-phosphate acyltransferase epsilon (Agpat5, Q8CGN6); Phosphatidate cytidylyltransferase 2 (Cds2, Q99L43); Phosphatidate cytidylyltransferase 2 (Cds2, Q6NSU1); CDP-diacylglycerol--glycerol-3-phosphate 3-phosphatidyltransferase, mitochondrial (Pgs1, Q8BHF7); CDP-diacylglycerol--glycerol-3-phosphate 3-phosphatidyltransferase, mitochondrial (Pgs1, Q8R4R7); Phosphatidylglycerophosphatase and protein-tyrosine phosphatase 1 (Ptpmt1, Q66GT5); Phosphatidylglycerophosphatase and protein-tyrosine phosphatase 1 (Ptpmt1, Q9D622); Glycerol-3-phosphate acyltransferase; Cardiolipin synthase

## Genes in the diagram
Gpam, Crls1

## Metabolites
Anteisopentadecanoyl-CoA; Anteisotridecanoyl-CoA; CDP-DG(18:2(9Z,11Z)/i-13:0); CDP-DG(a-13:0/a-15:0); Coenzyme A; Cytidine monophosphate; Cytidine triphosphate; Dihydroxyacetone phosphate; Glycerol 3-phosphate; Hydrogen Ion; LysoPA(a-13:0/0:0); NAD; NADH; PA(a-13:0/a-15:0); PG(16:0/16:0); PGP(a-13:0/a-15:0); Phosphate; Pyrophosphate; Water

## Reactions among these elements
1. Dihydroxyacetone phosphate + NADH => Glycerol 3-phosphate + NAD; enzyme: Glycerol-3-phosphate dehydrogenase [NAD(+)], cytoplasmic (Gpd1)
2. Anteisotridecanoyl-CoA + Glycerol 3-phosphate => Coenzyme A + LysoPA(a-13:0/0:0); enzyme: Glycerol-3-phosphate acyltransferase
3. LysoPA(a-13:0/0:0) + Anteisopentadecanoyl-CoA => PA(a-13:0/a-15:0) + Coenzyme A; enzyme: 1-Acyl-sn-glycerol-3-phosphate acyltransferase epsilon
4. Cytidine triphosphate + PA(a-13:0/a-15:0) => Pyrophosphate + CDP-DG(a-13:0/a-15:0); enzyme: Phosphatidate cytidylyltransferase 2
5. CDP-DG(a-13:0/a-15:0) + Glycerol 3-phosphate => PGP(a-13:0/a-15:0) + Cytidine monophosphate; enzyme: CDP-diacylglycerol--glycerol-3-phosphate 3-phosphatidyltransferase, mitochondrial

## References
PMID 3027100, PMID 3755721, PMID 3015943, PMID 1721057, PMID 16682971, PMID 16141072